Exchange and demand reactions in an organism or community that the file does not name
Subsystem of Model Exported from COBRA Toolbox (egreen18/LrGG_GEM), a genome-scale metabolic model of an organism or community that the file does not name. It holds 175 reactions.

Boundary reactions, extracellular space, both ways: (S)-Propane-1,2-diol; D-Glucose; H2O; 2-Dehydro-D-gluconate; H+; 2 Hydroxymethyl phenol; 2-Phosphoglycolate; L-Leucine; 3'-AMP; 3'-cmp; 3'-GMP; 3'-UMP; L-Alanine; Chloride; L-alanine-D-glutamate-meso-2,6-diaminoheptanedioate-D-alanine; 5-Methylthio-D-ribose; Dextrin; L-Arabinose; L Arabinitol; 4-Aminobutanoate; Acetaldehyde; N-Acetyl-D-glucosamine; Choline; N-Acetyl-D-mannosamine; N-Acetylmuramate; Phosphate; Riboflavin; R Acetoin; Ammonium; Adenine; L-Malate; D-Alanyl-D-alanine; D-Alanine; L-Glutamine; Glycine; L-Serine; L-Threonine; L-Arginine; Allantoin; Cys-Gly; Maltose; Maltotriose; N-Acetyl-D-glucosamine(anhydrous)N-Acetylmuramic acid; D Arabinose; Fe3+; Arbutin; L-Lysine; Ornithine; L-Ascorbate; L-Aspartate; L-Phenylalanine; Potassium; L-Proline; Beta-Alanine; Cellobiose; Methanol; Alpha Methyl D glucoside; Beta Methylglucoside; Butyrate (n-C4:0); Benzyl alcohol; Benzoate; Calcium; Choline sulfate; Chorismate; Citrate; Magnesium; Mn2+; Co2+; Zinc; Succinate; CO2; Coenzyme A; Core oligosaccharide lipid A; L-Carnitine; Cytosine; Cu2+; Cu+; O2; L-Glutamate; Deoxyribose; D-Serine; D-Galacturonate; Ethanolamine; Fe2+; Folate; D-Fructose; L-Fucose; Sn-Glycero-3-phosphocholine; Sn-Glycero-3-phospho-1-inositol; Glycerophosphoserine; D-Galactose; Beta D-Galactose; L-Galactonate; D-Galactonate; Galactitol; D-Glucosamine; D-Gluconate; D Gluconate; D-Glucuronate; Beta-1,3/1,4-glucan (Barley, n=6, Glc beta1->3,4 Glc); Beta-1,3/1,4-glucan (Barley, n=4, Glc beta1->3,4 Glc); Glycerol 3-phosphate; D-Glyceraldehyde; Glycine betaine; Glycerol; Guanine; Hydrogen sulfide; 3-hydroxycinnamic acid; L-Histidine; 4-Hydroxyphenylacetate; 3-(3-hydroxy-phenyl)propionate; Hydroquinone; Hypoxanthine; Taurine; Isocitrate; L-Isoleucine; Myo-Inositol; Lactose; Laminaribiose; Maltoheptaose; Maltohexaose; Maltopentaose; Maltotetraose; D-Mannose; 2(alpha-D-Mannosyl)-D-glycerate; Two linked disacharide pentapeptide murein units (uncrosslinked, middle of chain); Two disacharide linked murein units, pentapeptide crosslinked tetrapeptide (A2pm->D-ala) (middle of chain); Two disacharide linked murein units, pentapeptide corsslinked tripeptide (A2pm->A2pm) (middle of chain); Three linked disacharide pentapeptide murein units (uncrosslinked, middle of chain); Three disacharide linked murein units (pentapeptide crosslinked tetrapeptide (A2pm->D-ala) tetrapeptide corsslinked tetrapeptide (A2pm->D-ala)) (middle of chain); Melibiose; L-Methionine; L Methionine S oxide; L methionine R oxide; D-Mannitol; Undecaprenyl-diphospho-N-acetylmuramoyl-(N-acetylglucosamine)-L-ala-D-glu-meso-2,6-diaminopimeloyl-D-ala-D-ala; Undecaprenyl diphosphate; Nitrous oxide; NMN; (O16 antigen)x4 core oligosaccharide lipid A; Phthiocerol dimycocerosate A (Mtb); (R)-Pantothenate; O-Phospho-L-serine; Putrescine; Pyruvate; Sulfate; Urate; L-Valine; Raffinose; Spermidine.

Boundary reactions, extracellular space, both ways: Urea; D-Ribose; L-Rhamnose; Salicin; D-Sorbitol; Sulfite; Sulfur; Sucrose; Tetrathionate; Thiamin; Thymine; Trimethylamine; Trimethylamine N-oxide; Trehalose; Thiosulfate; Trithionate; Uracil; Xanthine; Xylan (4 backbone units, 1 glcur side chain); Xylotriose; D-Xylose; Xylobiose.

Boundary reactions, cytosol, leaves the system: 5'-deoxyribose; Lipoate (protein bound); (2R,4S)-2-methyl-2,3,3,4-tetrahydroxytetrahydrofuran.